Pathway: Nicotinate and nicotinamide metabolism - Flavobacterium psychrophilum JIP02/86
KEGG pathway fps00760
Organism: Flavobacterium psychrophilum JIP02/86 (Prokaryotes > Bacteria > Bacteroidota > Flavobacterium)
Genes are placed on KEGG's reference pathway by orthology. The organism may not use every step.
Class: Metabolism > Metabolism of cofactors and vitamins

NAD biosynthesis, aspartate => quinolinate => NAD (module M00115, partly present):
(1) L-Aspartate => Iminoaspartate. Reaction R00481 or R07410 or R07407. No gene is listed for this step.
(2) Iminoaspartate => Quinolinate. Reaction R04292. No gene is listed for this step.
(3) Quinolinate => Nicotinate D-ribonucleotide. Nicotinate D-ribonucleotide + Diphosphate + CO2 <=> Quinolinate + 5-Phospho-alpha-D-ribose 1-diphosphate (R03348, EC 2.4.2.19). Catalysed by nicotinate-nucleotide pyrophosphorylase (carboxylating): nadC (FP1856).
(4) Nicotinate D-ribonucleotide <=> Deamino-NAD+. ATP + Nicotinate D-ribonucleotide <=> Diphosphate + Deamino-NAD+ (R03005, EC 2.7.7.18). Catalysed by nicotinate-nucleotide adenylyltransferase: nadD (FP0143).
(5) Deamino-NAD+ => NAD+. ATP + Deamino-NAD+ + Ammonia <=> AMP + Diphosphate + NAD+ (R00189, EC 6.3.1.5). Catalysed by NAD+ synthase: nadE (FP2070).

Further reactions:
- Nicotinate D-ribonucleotide => Nicotinate D-ribonucleoside. Nicotinate D-ribonucleotide + H2O <=> Nicotinate D-ribonucleoside + Orthophosphate (R03346, EC 3.1.3.5). Catalysed by 5'-nucleotidase: FP1833; 5'/3'-nucleotidase: surE (FP2332).
- Nicotinate D-ribonucleoside <=> Nicotinate. Nicotinate D-ribonucleoside + Orthophosphate <=> Nicotinate + alpha-D-Ribose 1-phosphate + H+ (R02295, EC 2.4.2.1). Catalysed by purine-nucleoside phosphorylase: deoD (FP1472).
- Nicotinamide D-ribonucleotide <=> NAD+. ATP + Nicotinamide D-ribonucleotide <=> Diphosphate + NAD+ (R00137, EC 2.7.7.18). Catalysed by nicotinate-nucleotide adenylyltransferase: nadD.
- NAD+ => NADP+. ATP + NAD+ <=> ADP + NADP+ (R00104, EC 2.7.1.23). Catalysed by NAD+ kinase: ppnK (FP2093).
- NAD+ => Nicotinamide. NAD+ + Histone N6-acetyl-L-lysine + H2O <=> Nicotinamide + Histone-L-lysine + O-Acetyl-ADP-ribose + H+ (R10633, EC 2.3.1.286). Catalysed by NAD-dependent protein deacetylase/lipoamidase: npdA (FP1806).
- NAD+ => Nicotinamide. NAD+ + Protein N6-acetyl-L-lysine + H2O <=> Nicotinamide + Protein lysine + O-Acetyl-ADP-ribose + H+ (R10634, EC 2.3.1.286). Catalysed by NAD-dependent protein deacetylase/lipoamidase: npdA.
- Nicotinamide D-ribonucleotide => Nicotinamide-beta-riboside. Nicotinamide D-ribonucleotide + H2O <=> Nicotinamide-beta-riboside + Orthophosphate (R02323, EC 3.1.3.5). Catalysed by 5'-nucleotidase: FP1833; 5'/3'-nucleotidase: surE.
- Nicotinamide-beta-riboside <=> Nicotinamide. Nicotinamide-beta-riboside + Orthophosphate <=> Nicotinamide + alpha-D-Ribose 1-phosphate (R02294, EC 2.4.2.1). Catalysed by purine-nucleoside phosphorylase: deoD.
